One subsystem of BPE_RA9 (Devlin-Moyer/macaw), a genome-scale metabolic model of an organism or community that the file does not name: 7 reactions and 9 genes.

- 5-METHYL-THF-GLU-N + L-homocysteine -> L-methionine + H4PteGlun in the system. methionine synthase;cob(I)alamin-dependent methionine synthase (EC 2.1.1.13), encoded by BP3594.
- L-serine + H4PteGlun <-> glycine + (-)CH2H4folate + H2O in the system. 5,10-methylenetetrahydrofolate:glycine hydroxymethyltransferase;serine hydroxymethyltransferase (EC 2.1.2.1), encoded by BP2952.
- glycine + NAD+ + H4PteGlun <-> ammonium + CO2 + (-)CH2H4folate + NADH in the system. glycine cleavage complex;glycine decarboxylase;gcv system, encoded by BP0195 or BP0197.
- (-)CH2H4folate + NADP+ <-> 5-10-METHENYL-THF-GLU-N + NADPH in the system. 5,10-methylenetetrahydrofolate:NADP+ oxidoreductase;methylenetetrahydrofolate dehydrogenase;NADP-dependent methylenetetrahydrofolate dehydrogenase;NADP-dependent methylene tetrahydrofolate dehydrogenase;NADP+-dependent methylenetetrahydrofolate dehydrogenase (EC 1.5.1.5), encoded by BP0990 or BP2522.
- 5-10-METHENYL-THF-GLU-N + H2O <-> FORMYL-THF-GLU-N + H+ in the system. 5,10-methenyl-tetrahydropteroyl-[gamma-Glu] 5-hydrolase (decyclizing);methenyl tetrahydrofolate cyclohydrolase;5,10-methenyltetrahydrofolate 5-hydrolase (decyclizing);methenyltetrahydrofolate cyclohydrolase (EC 3.5.4.9), encoded by BP0990 or BP2522.
- FORMYL-THF-GLU-N + H2O -> formate + H+ + H4PteGlun in the system. formyltetrahydrofolate deformylase;10-formyltetrahydrofolate hydrolase (EC 3.5.1.10), encoded by BP2514 or BP3254.
- (-)CH2H4folate + NADH + H+ -> 5-METHYL-THF-GLU-N + NAD+ in the system. 5,10-methylenetetrahydrofolate reductase;methylene tetrahydrofolate reductase (EC 1.5.1.20), encoded by BP3066.

Genes: BP3594, BP0990, BP2522, BP2952, BP3066, BP0195, BP0197, BP2514, BP3254

Subsystem: folate transformations I